Galactose metabolism in Escherichia coli K-12
Subsystem of Escherichia_coli_K12_SEED_model (yw595/SEED), a genome-scale metabolic model of Escherichia coli K-12. It holds 11 reactions and 11 genes.
The model file names no subsystems; reactions are grouped by the subsystem or pathway that their identifiers have in BiGG, VMH, KEGG or MetaCyc, so a group may be only a fragment of its pathway.

1. D-Galactonate hydro-lyase, EC 4.2.1.6
   D-Galactonate -> H2O + 2-Dehydro-3-deoxy-D-galactonate  (cytosol)
   Genes: peg.3628

2. ATP:2-dehydro-3-deoxy-galactonokinase, EC 2.7.1.178, 2.7.1.58
   ATP + 2-Dehydro-3-deoxy-D-galactonate -> ADP + 2-Dehydro-3-deoxy-D-galactonate 6-phosphate  (cytosol)
   Genes: peg.3629

3. 2-Dehydro-3-deoxy-D-galactonate-6-phosphate, EC 4.1.2.21, 4.1.2.55
   2-Dehydro-3-deoxy-D-galactonate 6-phosphate <-> Pyruvate + Glyceraldehyde3-phosphate  (cytosol)
   Genes: peg.3628

4. D-Tagatose 1,6-bisphosphate triosephosphate lyase, EC 4.1.2.40
   D-Tagatose 1,6-biphosphate <-> Glycerone-phosphate + Glyceraldehyde3-phosphate  (cytosol)
   Genes: (peg.3077andpeg.3082)or(peg.2070andpeg.2071)

5. UDPglucose 4-epimerase, EC 5.1.3.2
   UDP-glucose <-> UDP-galactose  (cytosol)
   Genes: peg.745

6. UDPglucose:alpha-D-galactose-1-phosphate uridylyltransferase, EC 2.7.7.12
   UDP-glucose + D-Galactose 1-phosphate <-> UDP-galactose + Glucose-1-phosphate  (cytosol)
   Genes: peg.744

7. UDP-D-galactopyranose furanomutase, EC 5.4.99.9
   UDP-galactose -> UDP-D-galacto-1,4-furanose  (cytosol)
   Genes: peg.2012

8. Galactitol-1-phosphate:NAD oxidoreductase, EC 1.1.1.-, 1.1.1.251
   NAD + Galactitol 1-phosphate <-> NADH + H+ + D-Tagatose 6-phosphate  (cytosol)
   Genes: peg.2066

9. ATP:D-tagatose-6-phosphate 1-phosphotransferase, EC 2.7.1.144
   ATP + D-Tagatose 6-phosphate -> ADP + D-Tagatose 1,6-biphosphate  (cytosol)
   Genes: (peg.1706orpeg.2143)or(peg.3077andpeg.3082)

10. alpha-D-Glucoside glucohydrolase, EC 3.2.1.22
   H2O + Melibiose -> D-Glucose + Galactose  (cytosol)
   Genes: peg.4031

11. ATP:D-galactose 1-phosphotransferase, EC 2.7.1.6
   ATP + Galactose <-> ADP + D-Galactose 1-phosphate  (cytosol)
   Genes: peg.743orpeg.2021